One subsystem of Path2Models BMID000000141797, a genome-scale metabolic model of Streptococcus uberis (strain ATCC BAA-854 / 0140J): 2 reactions and 2 genes.
The model assigns no subsystems; reactions are grouped by the KEGG pathway of their KEGG reaction, so a group may be only a fragment of its pathway. Arrows are two-way because the pipeline did not curate directions.

- H2O + hydrogen phosphonatoacetate(2-) <=> H(+) + acetate + phosphate in the intracellular. Phosphonoacetate phosphonohydrolase (EC 3.11.1.2), encoded by SUB0993.
- H(+) + CoA + N-acetyl demethylphosphinothricin <=> acetyl-CoA(4-) + demethyl-phosphinothricin in the intracellular. acetyl-CoA:demethylphosphinothricin N-acetyltransferase (EC 2.3.1.-), encoded by SUB1369.

Subsystem: Phosphonate and phosphinate metabolism